Terpenoid backbone biosynthesis in Moraxella catarrhalis RH4
Subsystem of AGORA2 Moraxella catarrhalis RH4, a genome-scale metabolic model of Moraxella catarrhalis RH4, version 2.01. It holds 10 reactions and 7 genes.
Reactions are grouped by the subsystem they have in other AGORA2 strains.

- Glyceraldehyde 3-phosphate + proton + Pyruvate → Carbon dioxide + 1-deoxy-D-xylulose 5-phosphate in the cytoplasm. 1-deoxy-D-xylulose 5-phosphate synthase (EC 4.1.3.37), encoded by 749219.3.1404.peg.
- 1-deoxy-D-xylulose 5-phosphate + proton + Nicotinamide adenine dinucleotide phosphate - reduced ⇌ 2-C-methyl-D-erythritol 4-phosphate + Nicotinamide adenine dinucleotide phosphate in the cytoplasm. 1-deoxy-D-xylulose reductoisomerase, reversible (EC 1.1.1.267), encoded by g.3162.peg.1796.
- 2-C-methyl-D-erythritol 4-phosphate + CTP + proton → 4-(cytidine 5-diphospho)-2-C-methyl-D-erythritol + Diphosphate in the cytoplasm. 2-C-methyl-D-erythritol 4-phosphate cytidylyltransferase (EC 2.7.7.60), encoded by g.3162.peg.492.
- 4-(cytidine 5-diphospho)-2-C-methyl-D-erythritol + ATP → 2-phospho-4-(cytidine 5-diphospho)-2-C-methyl-D-erythritol + ADP + proton in the cytoplasm. 4-(cytidine 5-diphospho)-2-C-methyl-D-erythritol kinase (EC 2.7.1.148), encoded by g.3162.peg.733.
- 2-phospho-4-(cytidine 5-diphospho)-2-C-methyl-D-erythritol → 2-C-methyl-D-erythritol 2,4-cyclodiphosphate + CMP in the cytoplasm. 2-C-methyl-D-erythritol 2,4-cyclodiphosphate synthase (EC 4.6.1.12), encoded by g.3162.peg.1083.
- 2-C-methyl-D-erythritol 2,4-cyclodiphosphate + Nicotinamide adenine dinucleotide - reduced → 1-hydroxy-2-methyl-2-(E)-butenyl 4-diphosphate + Water + Nicotinamide adenine dinucleotide in the cytoplasm. 2C-methyl-D-erythritol 2,4 cyclodiphosphate dehydratase (EC 1.17.7.1), encoded by g.3162.peg.149.
- 1-hydroxy-2-methyl-2-(E)-butenyl 4-diphosphate + proton + Nicotinamide adenine dinucleotide - reduced → Dimethylallyl diphosphate + Water + Nicotinamide adenine dinucleotide in the cytoplasm. 1-hydroxy-2-methyl-2-(E)-butenyl 4-diphosphate reductase (dmpp) (EC 1.17.1.2), encoded by g.3162.peg.1743.
- 1-hydroxy-2-methyl-2-(E)-butenyl 4-diphosphate + proton + Nicotinamide adenine dinucleotide phosphate - reduced ⇌ Dimethylallyl diphosphate + Water + Nicotinamide adenine dinucleotide phosphate in the cytoplasm. 4-hydroxy-3-methylbut-2-enyl diphosphate reductase (NADP), reversible (EC 1.17.1.2), encoded by g.3162.peg.1743.
- 1-hydroxy-2-methyl-2-(E)-butenyl 4-diphosphate + proton + Nicotinamide adenine dinucleotide - reduced → Water + Isopentenyl diphosphate + Nicotinamide adenine dinucleotide in the cytoplasm. 1-hydroxy-2-methyl-2-(E)-butenyl 4-diphosphate reductase (ipdp) (EC 1.17.1.2), encoded by g.3162.peg.1743.
- 1-hydroxy-2-methyl-2-(E)-butenyl 4-diphosphate + proton + Nicotinamide adenine dinucleotide phosphate - reduced → Water + Isopentenyl diphosphate + Nicotinamide adenine dinucleotide phosphate in the cytoplasm. isopentenyl-diphosphateNAD(P)+ oxidoreductase (EC 1.17.1.2), encoded by g.3162.peg.1743.

Genes: g.3162.peg.733, g.3162.peg.1743, g.3162.peg.1796, 749219.3.1404.peg, g.3162.peg.149, g.3162.peg.1083, g.3162.peg.492